Fatty acid metabolism - Polynucleobacter asymbioticus
KEGG pathway pnu01212
Organism: Polynucleobacter asymbioticus (Prokaryotes > Bacteria > Betaproteobacteria > Polynucleobacter)
Derived from the reference map by orthology, which does not show that the pathway is active here.
Class: Pathway map

[Fatty acid biosynthesis, elongation (module M00083, complete in this genome)]
Step 1: Acetyl-[acyl-carrier protein] + Malonyl-[acyl-carrier protein] => Acetoacetyl-[acp]. Reaction R04355. No gene is listed for this step.
Step 2: Acetoacetyl-[acp] => (3R)-3-Hydroxybutanoyl-[acyl-carrier protein]. Reaction R04533. No gene is listed for this step.
Step 3: (3R)-3-Hydroxybutanoyl-[acyl-carrier protein] => But-2-enoyl-[acyl-carrier protein]. (3R)-3-Hydroxybutanoyl-[acyl-carrier protein] <=> But-2-enoyl-[acyl-carrier protein] + H2O (R04428, EC 4.2.1.59). Catalysed by 3-hydroxyacyl-[acyl-carrier-protein] dehydratase: Pnuc_1440.
Step 4: But-2-enoyl-[acyl-carrier protein] => Butyryl-[acp]. Butyryl-[acp] + NAD+ <=> But-2-enoyl-[acyl-carrier protein] + NADH + H+ (R04429, EC 1.3.1.9). Catalysed by enoyl-[acyl-carrier protein] reductase I: Pnuc_1238. Alternatively: Butyryl-[acp] + NADP+ <=> But-2-enoyl-[acyl-carrier protein] + NADPH + H+ (R04430, EC 1.3.1.10). Catalysed by enoyl-[acyl-carrier protein] reductase I: Pnuc_1238.
Step 5: Butyryl-[acp] + Malonyl-[acyl-carrier protein] => 3-Oxohexanoyl-[acp]. Reaction R04952. No gene is listed for this step.
Step 6: 3-Oxohexanoyl-[acp] => (3R)-3-Hydroxyhexanoyl-[acyl-carrier protein]. Reaction R04953. No gene is listed for this step.
Step 7: (3R)-3-Hydroxyhexanoyl-[acyl-carrier protein] => trans-Hex-2-enoyl-[acp]. (3R)-3-Hydroxyhexanoyl-[acyl-carrier protein] <=> trans-Hex-2-enoyl-[acp] + H2O (R04954, EC 4.2.1.59). Catalysed by 3-hydroxyacyl-[acyl-carrier-protein] dehydratase: Pnuc_1440.
Step 8: trans-Hex-2-enoyl-[acp] => Hexanoyl-[acp]. Hexanoyl-[acp] + NAD+ <=> trans-Hex-2-enoyl-[acp] + NADH + H+ (R04955, EC 1.3.1.9). Catalysed by enoyl-[acyl-carrier protein] reductase I: Pnuc_1238. Alternatively: Hexanoyl-[acp] + NADP+ <=> trans-Hex-2-enoyl-[acp] + NADPH + H+ (R04956, EC 1.3.1.10). Catalysed by enoyl-[acyl-carrier protein] reductase I: Pnuc_1238.
Step 9: Hexanoyl-[acp] + Malonyl-[acyl-carrier protein] => 3-Oxooctanoyl-[acp]. Reaction R04957. No gene is listed for this step.
Step 10: 3-Oxooctanoyl-[acp] => (3R)-3-Hydroxyoctanoyl-[acyl-carrier protein]. Reaction R04536. No gene is listed for this step.
Step 11: (3R)-3-Hydroxyoctanoyl-[acyl-carrier protein] => trans-Oct-2-enoyl-[acp]. (3R)-3-Hydroxyoctanoyl-[acyl-carrier protein] <=> trans-Oct-2-enoyl-[acp] + H2O (R04537, EC 4.2.1.59). Catalysed by 3-hydroxyacyl-[acyl-carrier-protein] dehydratase: Pnuc_1440.
Step 12: trans-Oct-2-enoyl-[acp] => Octanoyl-[acp]. Octanoyl-[acp] + NAD+ <=> trans-Oct-2-enoyl-[acp] + NADH + H+ (R04958, EC 1.3.1.9). Catalysed by enoyl-[acyl-carrier protein] reductase I: Pnuc_1238. Alternatively: Octanoyl-[acp] + NADP+ <=> trans-Oct-2-enoyl-[acp] + NADPH + H+ (R04959, EC 1.3.1.10). Catalysed by enoyl-[acyl-carrier protein] reductase I: Pnuc_1238.
Step 13: Octanoyl-[acp] + Malonyl-[acyl-carrier protein] => 3-Oxodecanoyl-[acp]. Reaction R04960. No gene is listed for this step.
Step 14: 3-Oxodecanoyl-[acp] => (3R)-3-Hydroxydecanoyl-[acyl-carrier protein]. Reaction R04534. No gene is listed for this step.
Step 15: (3R)-3-Hydroxydecanoyl-[acyl-carrier protein] => trans-Dec-2-enoyl-[acp]. (3R)-3-Hydroxydecanoyl-[acyl-carrier protein] <=> trans-Dec-2-enoyl-[acp] + H2O (R04535, EC 4.2.1.59). Catalysed by 3-hydroxyacyl-[acyl-carrier-protein] dehydratase: Pnuc_1440.
Step 16: trans-Dec-2-enoyl-[acp] => Decanoyl-[acp]. Decanoyl-[acp] + NAD+ <=> trans-Dec-2-enoyl-[acp] + NADH + H+ (R04961, EC 1.3.1.9). Catalysed by enoyl-[acyl-carrier protein] reductase I: Pnuc_1238. Alternatively: Decanoyl-[acp] + NADP+ <=> trans-Dec-2-enoyl-[acp] + NADPH + H+ (R04962, EC 1.3.1.10). Catalysed by enoyl-[acyl-carrier protein] reductase I: Pnuc_1238.
Step 17: Decanoyl-[acp] + Malonyl-[acyl-carrier protein] => 3-Oxododecanoyl-[acp]. Reaction R04963. No gene is listed for this step.
Step 18: 3-Oxododecanoyl-[acp] => (3R)-3-Hydroxydodecanoyl-[acyl-carrier protein]. Reaction R04964. No gene is listed for this step.
Step 19: (3R)-3-Hydroxydodecanoyl-[acyl-carrier protein] => trans-Dodec-2-enoyl-[acp]. (3R)-3-Hydroxydodecanoyl-[acyl-carrier protein] <=> trans-Dodec-2-enoyl-[acp] + H2O (R04965, EC 4.2.1.59). Catalysed by 3-hydroxyacyl-[acyl-carrier-protein] dehydratase: Pnuc_1440.
Step 20: trans-Dodec-2-enoyl-[acp] => Dodecanoyl-[acyl-carrier protein]. Dodecanoyl-[acyl-carrier protein] + NAD+ <=> trans-Dodec-2-enoyl-[acp] + NADH + H+ (R04724, EC 1.3.1.9). Catalysed by enoyl-[acyl-carrier protein] reductase I: Pnuc_1238. Alternatively: Dodecanoyl-[acyl-carrier protein] + NADP+ <=> trans-Dodec-2-enoyl-[acp] + NADPH + H+ (R04725, EC 1.3.1.10). Catalysed by enoyl-[acyl-carrier protein] reductase I: Pnuc_1238.
Step 21: Dodecanoyl-[acyl-carrier protein] + Malonyl-[acyl-carrier protein] => 3-Oxotetradecanoyl-[acp]. Reaction R04726. No gene is listed for this step.
Step 22: 3-Oxotetradecanoyl-[acp] => (3R)-3-Hydroxytetradecanoyl-[acyl-carrier protein]. Reaction R04566. No gene is listed for this step.
Step 23: (3R)-3-Hydroxytetradecanoyl-[acyl-carrier protein] => trans-Tetradec-2-enoyl-[acp]. (3R)-3-Hydroxytetradecanoyl-[acyl-carrier protein] <=> trans-Tetradec-2-enoyl-[acp] + H2O (R04568, EC 4.2.1.59). Catalysed by 3-hydroxyacyl-[acyl-carrier-protein] dehydratase: Pnuc_1440.
Step 24: trans-Tetradec-2-enoyl-[acp] => Tetradecanoyl-[acp]. Tetradecanoyl-[acp] + NAD+ <=> trans-Tetradec-2-enoyl-[acp] + NADH + H+ (R04966, EC 1.3.1.9). Catalysed by enoyl-[acyl-carrier protein] reductase I: Pnuc_1238. Alternatively: Tetradecanoyl-[acp] + NADP+ <=> trans-Tetradec-2-enoyl-[acp] + NADPH + H+ (R04967, EC 1.3.1.10). Catalysed by enoyl-[acyl-carrier protein] reductase I: Pnuc_1238.
Step 25: Tetradecanoyl-[acp] + Malonyl-[acyl-carrier protein] => 3-Oxohexadecanoyl-[acp]. Reaction R04968. No gene is listed for this step.
Step 26: 3-Oxohexadecanoyl-[acp] => (3R)-3-Hydroxypalmitoyl-[acyl-carrier protein]. Reaction R04543. No gene is listed for this step.
Step 27: (3R)-3-Hydroxypalmitoyl-[acyl-carrier protein] => trans-Hexadec-2-enoyl-[acp]. (3R)-3-Hydroxypalmitoyl-[acyl-carrier protein] <=> trans-Hexadec-2-enoyl-[acp] + H2O (R04544, EC 4.2.1.59). Catalysed by 3-hydroxyacyl-[acyl-carrier-protein] dehydratase: Pnuc_1440.
Step 28: trans-Hexadec-2-enoyl-[acp] => Hexadecanoyl-[acp]. Hexadecanoyl-[acp] + NAD+ <=> trans-Hexadec-2-enoyl-[acp] + NADH + H+ (R04969, EC 1.3.1.9). Catalysed by enoyl-[acyl-carrier protein] reductase I: Pnuc_1238. Alternatively: Hexadecanoyl-[acp] + NADP+ <=> trans-Hexadec-2-enoyl-[acp] + NADPH + H+ (R04970, EC 1.3.1.10). Catalysed by enoyl-[acyl-carrier protein] reductase I: Pnuc_1238.

[Fatty acid biosynthesis, initiation (module M00082, complete in this genome)]
Step 1: Acetyl-CoA => Malonyl-CoA. ATP + Acetyl-CoA + HCO3- <=> ADP + Orthophosphate + Malonyl-CoA (R00742, EC 6.4.1.2). Catalysed by acetyl-CoA carboxylase, biotin carboxylase subunit: Pnuc_0209; acetyl-CoA carboxylase carboxyl transferase subunit alpha: Pnuc_0860; acetyl-CoA carboxylase carboxyl transferase subunit beta: Pnuc_0774; acetyl-CoA carboxylase biotin carboxyl carrier protein: Pnuc_0210.
Step 2: Malonyl-CoA => Malonyl-[acyl-carrier protein]. Malonyl-CoA + Acyl-carrier protein <=> CoA + Malonyl-[acyl-carrier protein] (R01626, EC 2.3.1.39). Catalysed by [acyl-carrier-protein] S-malonyltransferase: Pnuc_0399.
Step 3: From the substrate of step 1: Acetyl-CoA => Acetyl-[acyl-carrier protein]. Reaction R01624. No gene is listed for this step.
Step 4: Acetyl-[acyl-carrier protein] + Malonyl-[acyl-carrier protein] => Acetoacetyl-[acp]. Reaction R04355. No gene is listed for this step.
Alternative to steps 3-4: Acetyl-CoA + Malonyl-[acyl-carrier protein] => Acetoacetyl-[acp]. Acetyl-CoA + Malonyl-[acyl-carrier protein] <=> Acetoacetyl-[acp] + CoA + CO2 (R10707, EC 2.3.1.180). Catalysed by 3-oxoacyl-[acyl-carrier-protein] synthase III: Pnuc_0398.

[Further reactions]
Palmitoyl-CoA => trans-Hexadec-2-enoyl-CoA. Palmitoyl-CoA + FAD <=> trans-Hexadec-2-enoyl-CoA + FADH2 (R01279, EC 1.3.8.7). Catalysed by acyl-CoA dehydrogenase: Pnuc_1388.
trans-Hexadec-2-enoyl-CoA <=> (S)-3-Hydroxyhexadecanoyl-CoA. (S)-3-Hydroxyhexadecanoyl-CoA <=> trans-Hexadec-2-enoyl-CoA + H2O (R04738, EC 4.2.1.17). Catalysed by enoyl-CoA hydratase: Pnuc_1558.
Tetradecanoyl-CoA => trans-Tetradec-2-enoyl-CoA. Tetradecanoyl-CoA + FAD <=> trans-Tetradec-2-enoyl-CoA + FADH2 (R03990, EC 1.3.8.7). Catalysed by acyl-CoA dehydrogenase: Pnuc_1388.
trans-Tetradec-2-enoyl-CoA <=> (S)-3-Hydroxytetradecanoyl-CoA. (S)-3-Hydroxytetradecanoyl-CoA <=> trans-Tetradec-2-enoyl-CoA + H2O (R04740, EC 4.2.1.17). Catalysed by enoyl-CoA hydratase: Pnuc_1558.
Lauroyl-CoA => 2-trans-Dodecenoyl-CoA. Lauroyl-CoA + FAD <=> 2-trans-Dodecenoyl-CoA + FADH2 (R03857, EC 1.3.8.7). Catalysed by acyl-CoA dehydrogenase: Pnuc_1388.
2-trans-Dodecenoyl-CoA <=> (S)-3-Hydroxydodecanoyl-CoA. (S)-3-Hydroxydodecanoyl-CoA <=> 2-trans-Dodecenoyl-CoA + H2O (R04170, EC 4.2.1.17). Catalysed by enoyl-CoA hydratase: Pnuc_1558.
Decanoyl-CoA => trans-Dec-2-enoyl-CoA. Decanoyl-CoA + FAD <=> trans-Dec-2-enoyl-CoA + FADH2 (R04754, EC 1.3.8.7). Catalysed by acyl-CoA dehydrogenase: Pnuc_1388.
trans-Dec-2-enoyl-CoA <=> (S)-Hydroxydecanoyl-CoA. (S)-Hydroxydecanoyl-CoA <=> trans-Dec-2-enoyl-CoA + H2O (R04744, EC 4.2.1.17). Catalysed by enoyl-CoA hydratase: Pnuc_1558.
Octanoyl-CoA => trans-Oct-2-enoyl-CoA. Octanoyl-CoA + FAD <=> trans-Oct-2-enoyl-CoA + FADH2 (R03777, EC 1.3.8.7). Catalysed by acyl-CoA dehydrogenase: Pnuc_1388.
trans-Oct-2-enoyl-CoA <=> (S)-3-Hydroxyoctanoyl-CoA. (S)-3-Hydroxyoctanoyl-CoA <=> trans-Oct-2-enoyl-CoA + H2O (R04746, EC 4.2.1.17). Catalysed by enoyl-CoA hydratase: Pnuc_1558.
Hexanoyl-CoA => trans-Hex-2-enoyl-CoA. Hexanoyl-CoA + FAD <=> trans-Hex-2-enoyl-CoA + FADH2 (R04751, EC 1.3.8.7). Catalysed by acyl-CoA dehydrogenase: Pnuc_1388.
trans-Hex-2-enoyl-CoA <=> (S)-Hydroxyhexanoyl-CoA. (S)-Hydroxyhexanoyl-CoA <=> trans-Hex-2-enoyl-CoA + H2O (R04749, EC 4.2.1.17). Catalysed by enoyl-CoA hydratase: Pnuc_1558.
3-Oxohexanoyl-CoA <=> Butanoyl-CoA + Acetyl-CoA. Acetyl-CoA + Butanoyl-CoA <=> CoA + 3-Oxohexanoyl-CoA (R01177, EC 2.3.1.9). Catalysed by acetyl-CoA C-acetyltransferase: Pnuc_0927, Pnuc_1502.
Butanoyl-CoA <=> Crotonoyl-CoA. Butanoyl-CoA + FAD <=> FADH2 + Crotonoyl-CoA (R01175, EC 1.3.8.7). Catalysed by acyl-CoA dehydrogenase: Pnuc_1388.
Crotonoyl-CoA <=> (S)-3-Hydroxybutanoyl-CoA. (S)-3-Hydroxybutanoyl-CoA <=> Crotonoyl-CoA + H2O (R03026, EC 4.2.1.17). Catalysed by enoyl-CoA hydratase: Pnuc_1558.
Acetoacetyl-CoA <=> Acetyl-CoA. 2 Acetyl-CoA <=> CoA + Acetoacetyl-CoA (R00238, EC 2.3.1.9). Catalysed by acetyl-CoA C-acetyltransferase: Pnuc_0927, Pnuc_1502.
Hexadecanoic acid => Palmitoyl-CoA. ATP + Hexadecanoic acid + CoA <=> AMP + Palmitoyl-CoA + Diphosphate (R01280, EC 6.2.1.3). Catalysed by long-chain-fatty-acid---CoA ligase: Pnuc_0883.
(3R)-3-Hydroxyoctadecanoyl-[acyl-carrier protein] => (2E)-Octadecenoyl-[acp]. (3R)-3-Hydroxyoctadecanoyl-[acyl-carrier protein] <=> (2E)-Octadecenoyl-[acp] + H2O (R07764, EC 2.3.1.-, 4.2.1.-). Catalysed by 3-hydroxyacyl-[acyl-carrier-protein] dehydratase: Pnuc_1440.
(2E)-Octadecenoyl-[acp] => Octadecanoyl-[acyl-carrier protein]. (2E)-Octadecenoyl-[acp] + NADH + H+ <=> Octadecanoyl-[acyl-carrier protein] + NAD+ (R07765, EC 1.3.1.9). Catalysed by enoyl-[acyl-carrier protein] reductase I: Pnuc_1238.
Links Stearoyl-CoA and Oleoyl-CoA. Stearoyl-CoA + 2 Ferrocytochrome b5 + Oxygen + 2 H+ <=> Oleoyl-CoA + 2 Ferricytochrome b5 + 2 H2O (R02222, EC 1.14.19.1). Catalysed by stearoyl-CoA desaturase (Delta-9 desaturase): Pnuc_1736.

[Modules complete in this genome]
beta-Oxidation, acyl-CoA synthesis (M00086)
Fatty acid biosynthesis, initiation (M00082)
Fatty acid biosynthesis, elongation (M00083)
